Lactobacillus paracasei subsp. paracasei Lpp14 (Tjmoutinho/Lactobacillus): Glycolysis / Gluconeogenesis
Organism: Lacticaseibacillus paracasei subsp. paracasei Lpp14
21 reactions and 33 genes.
The model file names no subsystems; reactions are grouped by the subsystem or pathway that their identifiers have in BiGG, VMH, KEGG or MetaCyc, so a group may be only a fragment of its pathway.

- ATP + Oxaloacetate → ADP + CO2 + Phosphoenolpyruvate in the cytosol. ATP:oxaloacetate carboxy-lyase (transphosphorylating;phosphoenolpyruvate-forming) (EC 4.1.1.49), encoded by 1256204_._3_._peg_._2129.
- Oxaloacetate + ITP ⇌ CO2 + Phosphoenolpyruvate + IDP in the cytosol. ITP:oxaloacetate carboxy-lyase (adding ITP; phosphoenolpyruvate-forming) (EC 4.1.1.32), encoded by 1256204_._3_._peg_._735.
- ATP + Pyruvate ⇌ ADP + Phosphoenolpyruvate + H+ in the cytosol. ATP:pyruvate 2-O-phosphotransferase (EC 2.7.1.40), encoded by 1256204_._3_._peg_._554.
- 2-Phospho-D-glycerate ⇌ H2O + Phosphoenolpyruvate in the cytosol. 2-phospho-D-glycerate hydro-lyase (phosphoenolpyruvate-forming) (EC 4.2.1.11), encoded by 1256204_._3_._peg_._1760 or 1256204_._3_._peg_._449.
- H2O + Salicin-6P → beta-D-Glucose 6-phosphate + Saligenin in the cytosol. Salicin 6-phosphate glucohydrolase (EC 3.2.1.86), encoded by (1256204_._3_._peg_._1072 or 1256204_._3_._peg_._1297 or 1256204_._3_._peg_._1639 or 1256204_._3_._peg_._1963 or 1256204_._3_._peg_._2824) or (1256204_._3_._peg_._1072 or 1256204_._3_._peg_._1297 or 1256204_._3_._peg_._1639 or 1256204_._3_._peg_._1963 or 1256204_._3_._peg_._2824).
- beta-D-Glucose 6-phosphate ⇌ D-fructose-6-phosphate in the cytosol. beta-D-Glucose 6-phosphate ketol-isomerase (EC 5.3.1.9), encoded by 1256204_._3_._peg_._1672 or 1256204_._3_._peg_._905.
- ATP + beta-D-Glucose ⇌ ADP + H+ + beta-D-Glucose 6-phosphate in the cytosol. ATP:beta-D-glucose 6-phosphotransferase (EC 2.7.1.1, 2.7.1.2), encoded by 1256204_._3_._peg_._1502.
- D-glucose-6-phosphate ⇌ beta-D-Glucose 6-phosphate in the cytosol. alpha-D-Glucose 6-phosphate ketol-isomerase (EC 5.1.3.15, 5.3.1.9), encoded by 1256204_._3_._peg_._1672 or 1256204_._3_._peg_._905.
- NAD + Phosphate + Glyceraldehyde3-phosphate ⇌ NADH + H+ + 1,3-Bisphospho-D-glycerate in the cytosol. D-Glyceraldehyde-3-phosphate:NAD+ oxidoreductase(phosphorylating) (EC 1.2.1.12, 1.2.1.59), encoded by 1256204_._3_._peg_._415.
- ATP + 3-Phosphoglycerate ⇌ ADP + 1,3-Bisphospho-D-glycerate in the cytosol. ATP:3-phospho-D-glycerate 1-phosphotransferase (EC 2.7.2.3), encoded by 1256204_._3_._peg_._2777.
- Oxaloacetate + GTP → CO2 + GDP + Phosphoenolpyruvate in the cytosol. GTP:oxaloacetate carboxy-lyase (adding GTP;phosphoenolpyruvate-forming) (EC 4.1.1.32), encoded by 1256204_._3_._peg_._735.
- NAD + L-Lactate ⇌ NADH + Pyruvate + H+ in the cytosol. (S)-Lactate:NAD+ oxidoreductase (EC 1.1.1.27), encoded by (1256204_._3_._peg_._2534 or 1256204_._3_._peg_._2766 or 1256204_._3_._peg_._506 or 1256204_._3_._peg_._529) or (1256204_._3_._peg_._2534 or 1256204_._3_._peg_._2766 or 1256204_._3_._peg_._506 or 1256204_._3_._peg_._529).
- Pyruvate + TPP + H+ → CO2 + 2-Hydroxyethyl-ThPP in the cytosol. pyruvate:thiamin diphosphate acetaldehydetransferase (decarboxylating) (EC 1.2.4.1, 2.2.1.6, 4.1.1.1), encoded by 1256204_._3_._peg_._1517 or (1256204_._3_._peg_._2650 and 1256204_._3_._peg_._2651).
- Lipoamide + 2-Hydroxyethyl-ThPP ⇌ TPP + S-Acetyldihydrolipoamide in the cytosol. 2-(alpha-Hydroxyethyl)thiamine diphosphate:lipoamide (EC 1.2.4.1), encoded by 1256204_._3_._peg_._2650 and 1256204_._3_._peg_._2651.
- Acetyl-CoA + Dihydrolipoamide ⇌ CoA + S-Acetyldihydrolipoamide in the cytosol. acetyl-CoA:enzyme N6-(dihydrolipoyl)lysine S-acetyltransferase (EC 2.3.1.12), encoded by 1256204_._3_._peg_._531.
- Glyceraldehyde3-phosphate ⇌ Glycerone-phosphate in the cytosol. D-glyceraldehyde-3-phosphate aldose-ketose-isomerase (EC 5.3.1.1), encoded by 1256204_._3_._peg_._448 or 1256204_._3_._peg_._85.
- H2O + Arbutin-6P → Quinol + beta-D-Glucose 6-phosphate in the cytosol. Arbutin 6-phosphate glucohydrolase (EC 3.2.1.86), encoded by (1256204_._3_._peg_._1072 or 1256204_._3_._peg_._1297 or 1256204_._3_._peg_._1639 or 1256204_._3_._peg_._1963 or 1256204_._3_._peg_._2824) or (1256204_._3_._peg_._1072 or 1256204_._3_._peg_._1297 or 1256204_._3_._peg_._1639 or 1256204_._3_._peg_._1963 or 1256204_._3_._peg_._2824).
- 2-Phospho-D-glycerate ⇌ 3-Phosphoglycerate in the cytosol. 2-Phospho-D-glycerate 2,3-phosphomutase (EC 5.4.2.1, 5.4.2.11, 5.4.2.12), encoded by 1256204_._3_._peg_._1123 or 1256204_._3_._peg_._76.
- NAD + Ethanol ⇌ NADH + H+ + Acetaldehyde in the cytosol. Ethanol:NAD+ oxidoreductase (EC 1.1.1.1, 1.1.1.71), encoded by (1256204_._3_._peg_._2197 or 1256204_._3_._peg_._627 or 1256204_._3_._peg_._668) or (1256204_._3_._peg_._2197 or 1256204_._3_._peg_._627 or 1256204_._3_._peg_._668).
- Glucose-1-phosphate ⇌ D-glucose-6-phosphate in the cytosol. alpha-D-Glucose 1-phosphate 1,6-phosphomutase (EC 5.4.2.2, 5.4.2.5), encoded by 1256204_._3_._peg_._1275.
- D-Glucose ⇌ beta-D-Glucose in the cytosol. D-glucose 1-epimerase (EC 5.1.3.3), encoded by 1256204_._3_._peg_._2387 or 1256204_._3_._peg_._356.

Genes: 1256204_._3_._peg_._2129, 1256204_._3_._peg_._2650, 1256204_._3_._peg_._2651, 1256204_._3_._peg_._735, 1256204_._3_._peg_._554, 1256204_._3_._peg_._1072, 1256204_._3_._peg_._1297, 1256204_._3_._peg_._1639, 1256204_._3_._peg_._1963, 1256204_._3_._peg_._2824, 1256204_._3_._peg_._415, 1256204_._3_._peg_._1672, 1256204_._3_._peg_._905, 1256204_._3_._peg_._2534, 1256204_._3_._peg_._2766, 1256204_._3_._peg_._506, 1256204_._3_._peg_._529, 1256204_._3_._peg_._448, 1256204_._3_._peg_._85, 1256204_._3_._peg_._531, 1256204_._3_._peg_._1502, 1256204_._3_._peg_._2777, 1256204_._3_._peg_._1123, 1256204_._3_._peg_._76, 1256204_._3_._peg_._2197, 1256204_._3_._peg_._627, 1256204_._3_._peg_._668, 1256204_._3_._peg_._1517, 1256204_._3_._peg_._1760, 1256204_._3_._peg_._449, 1256204_._3_._peg_._1275, 1256204_._3_._peg_._2387, 1256204_._3_._peg_._356